One subsystem of GCA_029023785.1 (dienerlab/2026_strain_course), a genome-scale metabolic model of an organism or community that the file does not name: 4 reactions and 4 genes.

1. L-ribulose-5-phosphate 3-epimerase, EC 5.1.3.22
   L-ribulose-5-phosphate <-> L-Xylulose 5-phosphate  (cytosol)
   Genes: CP118955_1_1624
   KEGG R03244; MetaNetX MNXR105224

2. L-ribulose-5-phosphate 4-epimerase, EC 5.1.3.4
   L-ribulose-5-phosphate <-> D-Xylulose5-phosphate  (cytosol)
   Genes: CP118955_1_1623 or CP118955_1_2015
   KEGG R05850; MetaNetX MNXR103434

3. ATP:3-dehydro-L-gulonate 6-phosphotransferase, EC 2.7.1.53
   ATP + 3-Dehydro-L-gulonate -> H+ + ADP + 3-keto-L-gulonate-6-phosphate  (cytosol)
   KEGG R07127; MetaNetX MNXR94909

4. 3-dehydro-L-gulonate-6-phosphate carboxy-lyase, EC 4.1.1.85
   H+ + 3-keto-L-gulonate-6-phosphate -> CO2 + L-Xylulose 5-phosphate  (cytosol)
   Genes: CP118955_1_1625
   KEGG R07125; MetaNetX MNXR100935

Subsystem: L-ascorbate degradation II (bacterial, aerobic)